Methane metabolism in Arabidopsis thaliana
Subsystem of AraGEM (desmondlun/MOST), a genome-scale metabolic model of Arabidopsis thaliana. It holds 6 reactions and 80 genes.

reaction | equation | compartment | EC | gene rule | PMID
R00519_x: formate dehydrogenase (FDH) | Formate + NAD+_x <-> H+_x + CO2 + NADH_x | peroxisome | 1.2.1.2 | FDH | -
R00602_c: peroxidase, putative | Methanol + H2O2 -> Formaldehyde + 2 H2O_c | cytosol | 1.11.1.6, 1.11.1.7 | RCI3 or PER4 or AT1G14550 or CAT3 or CAT1 or AT1G24110 or AT1G30870 or AT1G34510 or AT1G44970 or AT1G49570 or AT1G68850 or AT1G71695 or AT2G18140 or AT2G18150 or AT2G18980 or AT2G22420 or AT2G24800 or AT2G34060 or AT2G37130 or AT2G38380 or AT2G38390 or AT2G39040 or AT2G41480 or AT2G43480 or AT3G01190 or AT3G03670 or AT3G17070 or AT3G21770 or AT3G28200 or PRXCA or PRXCB or AT3G49960 or Prx37 or AT4G08780 or AT4G11290 or AT4G16270 or AT4G17690 or PRXR1 or AT4G26010 or AT4G30170 or AT4G31760 or AT4G33420 or CAT2 or AT4G36430 or AT4G37520 or AT4G37530 or PRX52 or PA2 or AT5G06730 or AT5G14130 or AT5G15180 or AT5G17820 or AT5G19880 or AT5G19890 or RHS18 or AT5G24070 or AT5G40150 or PER64 or AT5G47000 or AT5G51890 or AT5G58390 or AT5G58400 or AT5G64100 or AT5G64110 or AT5G64120 or AT5G66390 or RHS19 | -
R00945_c: glycine hydroxymethyltransferase, putative / serine hydroxymethyltransferase, putative / serine/threonine aldolase, putative | 5,10-Methylenetetrahydrofolate + Glycine_c + H2O_c <-> Tetrahydrofolate + L-Serine_c | cytosol | 2.1.2.1 | SHM6 or SHM7 or EDA36 or SHM4 or SHM3 or SHM1 | - Closed in the default model.
R00945_m: glycine hydroxymethyltransferase, putative / serine hydroxymethyltransferase, putative / serine/threonine aldolase, putative | 5,10-Methylenetetrahydrofolate + Glycine_m + H2O_m <-> Tetrahydrofolate + L-Serine_m | mitochondrion | 2.1.2.1 | SHM6 or SHM7 or EDA36 or SHM4 or SHM3 or SHM1 | -
R06983_c: alcohol dehydrogenase, putative | S-(Hydroxymethyl)glutathione + NAD+ -> S-Formylglutathione + NADH + H+_c | cytosol | 1.1.1.284 | AT1G22430 or AT1G22440 or AT5G42250 or HOT5 | -
R01224_c: methylenetetrahydrofolate reductase 2 (MTHFR2) | 5,10-Methylenetetrahydrofolate + NADPH + H+_c -> 5-Methyltetrahydrofolate + NADP+ | cytosol | 1.5.1.20 | MTHFR2 or MTHFR1 | -

Genes: FDH, RCI3, PER4, AT1G14550, CAT3, CAT1, AT1G24110, AT1G30870, AT1G34510, AT1G44970, AT1G49570, AT1G68850, AT1G71695, AT2G18140, AT2G18150, AT2G18980, AT2G22420, AT2G24800, AT2G34060, AT2G37130, AT2G38380, AT2G38390, AT2G39040, AT2G41480, AT2G43480, AT3G01190, AT3G03670, AT3G17070, AT3G21770, AT3G28200, PRXCA, PRXCB, AT3G49960, Prx37, AT4G08780, AT4G11290, AT4G16270, AT4G17690, PRXR1, AT4G26010, AT4G30170, AT4G31760, AT4G33420, CAT2, AT4G36430, AT4G37520, AT4G37530, PRX52, PA2, AT5G06730, AT5G14130, AT5G15180, AT5G17820, AT5G19880, AT5G19890, RHS18, AT5G24070, AT5G40150, PER64, AT5G47000, AT5G51890, AT5G58390, AT5G58400, AT5G64100, AT5G64110, AT5G64120, AT5G66390, RHS19, SHM6, SHM7, EDA36, SHM4, SHM3, SHM1, MTHFR2, MTHFR1, AT1G22430, AT1G22440, AT5G42250, HOT5